One subsystem of Path2Models BMID000000141209, a genome-scale metabolic model of Streptococcus gallolyticus (strain ATCC BAA-2069): 25 reactions and 19 genes.
The model assigns no subsystems; reactions are grouped by the KEGG pathway of their KEGG reaction, so a group may be only a fragment of its pathway. Arrows are two-way because the pipeline did not curate directions.

reaction | equation | compartment | EC | gene rule | PMID
5-phosphoribosylamine:diphosphate phospho-alpha-D-ribosyltransferase (glutamate-amidating) | H2O + L-glutamine zwitterion + 5-phosphoribosyl diphosphate ⇌ diphosphate(3-) + 5-phosphonato-D-ribosylaminium(1-) + L-glutamate | intracellular | 2.4.2.14 | SGGBAA2069_c00260 | -
hydrogen-carbonate:L-glutamine amido-ligase (ADP-forming, carbamate-phosphorylating) | H2O + 2 ATP + L-glutamine zwitterion + bicarbonate ⇌ 2 H(+) + carbamoyl phosphate(2-) + 2 ADP + L-glutamate + phosphate | intracellular | 6.3.5.5 | SGGBAA2069_c13220 or SGGBAA2069_c13230 | -
carbamoyl-phosphate:L-aspartate carbamoyltransferase | H(+) + N-carbamoyl-L-aspartate(2-) + phosphate ⇌ carbamoyl phosphate(2-) + L-aspartate(1-) | intracellular | 2.1.3.2 | SGGBAA2069_c13240 | -
IMP:L-aspartate ligase (GDP-forming) | H(+) + IMP(2-) + L-aspartate(1-) + GTP ⇌ 2 H(+) + GDP(2-) + N(6)-(1,2-dicarboxylatoethyl)-AMP(4-) + phosphate | intracellular | 6.3.4.4 | SGGBAA2069_c21320 | -
N6-(1,2-dicarboxyethyl)AMP AMP-lyase (fumarate-forming) | AMP + fumarate(2-) ⇌ N(6)-(1,2-dicarboxylatoethyl)-AMP(4-) | intracellular | 4.3.2.2 | SGGBAA2069_c00370 | -
L-aspartate:ammonia ligase (AMP-forming) | H(+) + diphosphate(3-) + AMP + L-asparagine zwitterion ⇌ NH4(+) + ATP + L-aspartate(1-) | intracellular | 6.3.1.1, 6.3.5.4 | SGGBAA2069_c04640 or SGGBAA2069_c18340 | -
L-Asparagine amidohydrolase | NH4(+) + L-aspartate(1-) ⇌ L-asparagine zwitterion + H2O | intracellular | 3.5.1.1, 3.5.1.38, 3.5.5.4 | SGGBAA2069_c18340 or SGGBAA2069_c04640 | -
L-aspartate:L-glutamine amido-ligase (AMP-forming) | H2O + ATP + L-glutamine zwitterion + L-aspartate(1-) ⇌ H(+) + diphosphate(3-) + AMP + L-asparagine zwitterion + L-glutamate | intracellular | 6.3.5.4 | SGGBAA2069_c04640 or SGGBAA2069_c18340 or SGGBAA2069_c19450 or SGGBAA2069_c19460 | -
L-Alanine:2-oxoglutarate aminotransferase | pyruvate + L-glutamate ⇌ 2-oxoglutarate + L-alanine zwitterion | intracellular | 2.6.1.2 | SGGBAA2069_c18300 | -
L-Glutamate:NADP+ oxidoreductase (transaminating) | H(+) + 2-oxoglutarate + L-glutamine zwitterion + NADPH ⇌ NADP(+) + 2 L-glutamate | intracellular | 1.4.1.13 | SGGBAA2069_c19450 or SGGBAA2069_c19460 or SGGBAA2069_c12840 | -
L-glutamate:NAD+ oxidoreductase (transaminating) | H(+) + NADH(2-) + 2-oxoglutarate + L-glutamine zwitterion ⇌ NAD(+) + 2 L-glutamate | intracellular | 1.4.1.14 | SGGBAA2069_c19450 or SGGBAA2069_c19460 or SGGBAA2069_c12840 | -
L-Glutamate:NADP+ oxidoreductase (deaminating) | H2O + NADP(+) + L-glutamate ⇌ H(+) + NH4(+) + 2-oxoglutarate + NADPH | intracellular | 1.4.1.13, 1.4.1.2, 1.4.1.3, 1.4.1.4 | SGGBAA2069_c12840 or SGGBAA2069_c19450 or SGGBAA2069_c19460 | -
L-glutamate:NAD+ oxidoreductase (deaminating) | H2O + NAD(+) + L-glutamate ⇌ H(+) + NADH(2-) + NH4(+) + 2-oxoglutarate | intracellular | 1.4.1.2, 1.4.1.3, 1.4.1.4 | SGGBAA2069_c12840 or SGGBAA2069_c19450 or SGGBAA2069_c19460 | -
L-Aspartate:2-oxoglutarate aminotransferase | oxaloacetate + L-glutamate ⇌ 2-oxoglutarate + L-aspartate(1-) | intracellular | 2.6.1.1 | SGGBAA2069_c18300 | -
L-Aspartic acid:oxygen oxidoreductase (deaminating) | H2O + dioxygen + L-aspartate(1-) ⇌ NH4(+) + hydrogen peroxide + oxaloacetate | intracellular | 1.4.3.15, 1.4.3.16, 1.4.3.2 | SGGBAA2069_c18880 | -
L-Glutamate:ammonia ligase (ADP-forming) | H(+) + L-glutamine zwitterion + ADP + phosphate ⇌ NH4(+) + ATP + L-glutamate | intracellular | 6.3.1.2 | SGGBAA2069_c19470 | -
L-glutamine:D-fructose-6-phosphate isomerase (deaminating) | L-glutamine zwitterion + beta-D-fructofuranose 6-phosphate(2-) ⇌ 2-ammonio-2-deoxy-D-glucopyranose 6-phosphate(1-) + L-glutamate | intracellular | 2.6.1.16 | SGGBAA2069_c09670 or SGGBAA2069_c06180 | -
L-Glutamine amidohydrolase | H2O + L-glutamine zwitterion ⇌ NH4(+) + L-glutamate | intracellular | 1.4.1.13, 1.4.7.1, 3.5.1.2, 3.5.1.38, 4.3.3.6, 6.3.5.4, 6.3.5.5 | SGGBAA2069_c19470 | -
L-Alanine:NAD+ oxidoreductase (deaminating) | H2O + L-alanine zwitterion + NAD(+) ⇌ H(+) + NADH(2-) + NH4(+) + pyruvate | intracellular | 1.4.1.1 | SGGBAA2069_c18300 | -
Succinate-semialdehyde:NAD+ oxidoreductase | 2 H(+) + NADH(2-) + succinate(2-) ⇌ 4-oxobutanoate + H2O + NAD(+) | intracellular | 1.2.1.16, 1.2.1.24 | SGGBAA2069_c08990 | -
Succinate-semialdehyde:NADP+ oxidoreductase | 2 H(+) + succinate(2-) + NADPH ⇌ 4-oxobutanoate + H2O + NADP(+) | intracellular | 1.2.1.16, 1.2.1.79 | SGGBAA2069_c08990 | -
L-Alanine:glyoxylate aminotransferase | pyruvate + glycine ⇌ L-alanine zwitterion + glyoxylate | intracellular | 2.6.1.44 | SGGBAA2069_c18300 | -
L-alanine:oxaloacetate aminotransferase | pyruvate + L-aspartate(1-) ⇌ L-alanine zwitterion + oxaloacetate | intracellular | 2.6.1.12 | SGGBAA2069_c18300 | -
L-Citrulline:L-aspartate ligase (AMP-forming) | H(+) + diphosphate(3-) + AMP + (N(omega)-L-arginino)succinate(1-) ⇌ L-citrulline zwitterion + ATP + L-aspartate(1-) | intracellular | 6.3.4.5 | SGGBAA2069_c20760 | -
2-(Nomega-L-arginino)succinate arginine-lyase (fumarate-forming) | L-argininium(1+) + fumarate(2-) ⇌ (N(omega)-L-arginino)succinate(1-) | intracellular | 4.3.2.1 | SGGBAA2069_c20750 | -

Genes: SGGBAA2069_c00260, SGGBAA2069_c00370, SGGBAA2069_c21320, SGGBAA2069_c13220, SGGBAA2069_c13230, SGGBAA2069_c13240, SGGBAA2069_c04640, SGGBAA2069_c18340, SGGBAA2069_c18880, SGGBAA2069_c20760, SGGBAA2069_c20750, SGGBAA2069_c18300, SGGBAA2069_c08990, SGGBAA2069_c19450, SGGBAA2069_c19460, SGGBAA2069_c12840, SGGBAA2069_c19470, SGGBAA2069_c09670, SGGBAA2069_c06180

Subsystem: Alanine, aspartate and glutamate metabolism